One subsystem of KBase model GCF_000014765.1, a genome-scale metabolic model of Nitrosomonas eutropha C91: 8 reactions and 7 genes.
The model file names no subsystems; reactions are grouped by the subsystem or pathway that their identifiers have in BiGG, VMH, KEGG or MetaCyc, so a group may be only a fragment of its pathway.

reaction | equation | compartment | EC | gene rule | PMID
phosphate:oxaloacetate carboxy-lyase (adding phosphate;phosphoenolpyruvate-forming) | Phosphate + Oxaloacetate + H+ ⇌ H2O + CO2 + Phosphoenolpyruvate | cytosol | 4.1.1.31 | NEUT_RS05265 | -
(S)-Lactate:ferricytochrome-c 2-oxidoreductase | 2 Cytochrome c3+ + L-Lactate ⇌ Pyruvate + 2 H+ + 2 Cytochrome c2+ | cytosol | 1.1.2.3 | NEUT_RS01905 | -
(R)-Lactate:ferricytochrome-c 2-oxidoreductase | 2 Cytochrome c3+ + D-Lactate ⇌ Pyruvate + 2 H+ + 2 Cytochrome c2+ | cytosol | 1.1.2.4 | NEUT_RS06630 | -
ATP:pyruvate,water phosphotransferase | H2O + ATP + Pyruvate → Phosphate + AMP + Phosphoenolpyruvate + 3 H+ | cytosol | 2.7.9.2 | NEUT_RS04400 | -
(R)-Lactate:NAD+ oxidoreductase | NAD + D-Lactate ⇌ NADH + Pyruvate + H+ | cytosol | 1.1.1.28 | NEUT_RS06630 | -
(S)-malate:NAD+ oxidoreductase (decarboxylating) | NAD + L-Malate → NADH + CO2 + Pyruvate | cytosol | 1.1.1.38, 1.1.1.39 | NEUT_RS03005 | -
(R)-S-Lactoylglutathione hydrolase | H2O + (R)-S-Lactoylglutathione → GSH + H+ + D-Lactate | cytosol | 3.1.2.6 | NEUT_RS11060 | -
(R)-S-Lactoylglutathione methylglyoxal-lyase (isomerizing) | (R)-S-Lactoylglutathione ⇌ GSH + 2-Oxopropanal | cytosol | 4.4.1.5 | NEUT_RS07805 | -

Subsystem: Pyruvate metabolism